Methylacidiphylum fumariolicum Pic - GEMv1.0.2 (asaldivar93/teaching_m_models): Alternate Carbon Metabolism
Organism: an organism or community that the file does not name
21 reactions and 14 genes.
The model file names no subsystems; reactions are grouped by the subsystem or pathway that their identifiers have in BiGG, VMH, KEGG or MetaCyc, so a group may be only a fragment of its pathway.

- alpha-D-ribose-1-phosphate <=> α-D-ribose 5-phosphate in the cytosol. Phosphopentomutase (EC 5.4.2.7), encoded by KZZ20_RS04575. Rhea 18796; KEGG R01057; MetaNetX MNXR144330.
- beta-D-fructofuranose 6-phosphate <=> D-mannopyranose 6-phosphate in the cytosol. Mannose-6-phosphate isomerase (EC 5.3.1.8), encoded by KZZ20_RS01760. Rhea 12359; KEGG R00772; MetaNetX MNXR191977.
- D-mannopyranose 6-phosphate <=> alpha-D-mannose 1-phosphate in the cytosol. Phosphomannomutase (EC 5.4.2.8), no gene assigned. Rhea 11143; KEGG R01818; MetaNetX MNXR145703.
- ATP + glycerol <=> ADP + sn-glycerol 3-phosphate + H+ in the cytosol. Glycerol kinase (EC 2.7.1.30), encoded by glpK. Rhea 21647; KEGG R00847; MetaNetX MNXR100348.
- D-ribulose 5-phosphate <=> aldehydo-D-arabinose 5-phosphate in the cytosol. Arabinose-5-phosphate isomerase (EC 5.3.1.13), encoded by KZZ20_RS03340. Rhea 23107; KEGG R01530; MetaNetX MNXR95132.
- D-tagatofuranose 1,6-bisphosphate <=> glycerone phosphate + D-glyceraldehyde 3-phosphate in the cytosol. Tagatose-bisphosphate aldolase (EC 4.1.2.40), encoded by KZZ20_RS01160. Rhea 22949; KEGG R01069; MetaNetX MNXR146532.
- glycerone phosphate + NADPH + H+ => sn-glycerol 3-phosphate + NADP+ in the cytosol. Glycerol-3-phosphate dehydrogenase (NADP) (EC 1.1.1.94), encoded by KZZ20_RS00685. Rhea 11094.0; KEGG R00844; MetaNetX MNXR115935.
- 2-deoxy-D-ribose 5-phosphate <=> acetaldehyde + D-glyceraldehyde 3-phosphate in the cytosol. Deoxyribose-phosphate aldolase (EC 4.1.2.4), encoded by deoC. Rhea 12824; KEGG R01066; MetaNetX MNXR153401.
- acetaldehyde + NAD+ + H2O => acetate + NADH + 2 H+ in the cytosol. Aldehyde dehydrogenase (acetaldehyde, NAD) (EC 1.2.1.3), encoded by KZZ20_RS10905 or KZZ20_RS00105. Rhea 25295; KEGG R00710; MetaNetX MNXR101249.
- (R)-citramalate <=> H2O + citraconate in the cytosol. 2-methylcitrate dehydratase (EC 4.2.1.35), encoded by KZZ20_RS07030. Rhea 22332; KEGG R03896; MetaNetX MNXR148444.
- 2-phosphoglycolate + H2O => glycolate + phosphate in the cytosol. Phosphoglycolate phosphatase (EC 3.1.3.18), encoded by KZZ20_RS03590. Rhea 14369.0; KEGG R01334; MetaNetX MNXR102543.
- dihydroxyacetone + phosphoenolpyruvate => glycerone phosphate + pyruvate in the cytosol. Dihydroxyacetone phosphotransferase (EC 2.7.1.121), no gene assigned. Rhea 18381.0; KEGG R01012; MetaNetX MNXR97364.
- 2-deoxy-alpha-D-ribose 1-phosphate <=> 2-deoxy-D-ribose 5-phosphate in the cytosol. Phosphopentomutase 2 (deoxyribose) (EC 5.4.2.7), no gene assigned. Rhea 27661.0; KEGG R02749; MetaNetX MNXR103116.
- alpha-D-glucopyranose + maltopentaose => maltose + maltotetraose in the cytosol. Amylomaltase (maltotetraose) (EC 2.4.1.25), encoded by KZZ20_RS02415. MetaNetX MNXR95801. Closed in the default model.
- alpha-D-glucopyranose + maltotetraose => maltose + maltotriose in the cytosol. Amylomaltase (maltotriose) (EC 2.4.1.25), encoded by KZZ20_RS02415. MetaNetX MNXR95800. Closed in the default model.
- maltotriose + H2O => alpha-D-glucopyranose + maltose in the cytosol. Maltodextrin glucosidase (maltotriose) (EC 3.2.1.20), encoded by treS. MetaNetX MNXR101619. Closed in the default model.
- alpha-D-glucopyranose + maltohexaose => maltopentaose + maltose in the cytosol. Amylomaltase (maltopentaose) (EC 2.4.1.25), encoded by KZZ20_RS02415. MetaNetX MNXR95802.
- ATP + L-glutamate + Putrescine => ADP + Gamma-glutamyl-putrescine + H+ + phosphate in the cytosol. Gamma glutamyl putrescine synthase (EC 6.3.1.11), no gene assigned. Rhea 13634.0; KEGG R07414; MetaNetX MNXR145008.
- Gamma-glutamyl-putrescine + H2O + dioxygen => gamma-glutamyl-gamma-butyraldehyde + hydrogen peroxide + ammonium in the cytosol. Gamma glutamyl putrescine oxidase, no gene assigned. Rhea 28415.0; KEGG R07415; MetaNetX MNXR145006.
- gamma-glutamyl-gamma-butyraldehyde + H2O + NADP+ => Gamma-glutamyl-gamma aminobutyric acid + 2 H+ + NADPH in the cytosol. Gamma-glutamyl-gamma aminobutyric acid dehydrogenase (EC 1.2.1.99), no gene assigned. Rhea 28411.0; KEGG R07418; MetaNetX MNXR123175.
- Gamma-glutamyl-gamma aminobutyric acid + H2O => 4-aminobutanoate + L-glutamate in the cytosol. Gamma-glutamyl-gamma-aminobutyric acid hydrolase (EC 3.5.1.94), encoded by KZZ20_RS09600. Rhea 19738.0; KEGG R07419; MetaNetX MNXR100114.